A KEGG organism pathway
Organism: Galendromus occidentalis (western predatory mite) (Eukaryotes > Animals > other Arthropods > Chelicerates) (part 1 of 2)
Projected from a reference pathway through KEGG orthologs, so not all of it need apply to this organism.

Reaction sequence 1:
1) Glycine <=> 5-Aminolevulinate. Succinyl-CoA + Glycine <=> 5-Aminolevulinate + CoA + CO2 (R00830, EC 2.3.1.37). Catalysed by 5-aminolevulinate synthase: Alas (100901733).
2) 5-Aminolevulinate <=> Porphobilinogen. 2 5-Aminolevulinate <=> Porphobilinogen + 2 H2O (R00036, EC 4.2.1.24). Catalysed by porphobilinogen synthase: Pbgs (100897474).
3) Porphobilinogen <=> Hydroxymethylbilane. 4 Porphobilinogen + H2O <=> Hydroxymethylbilane + 4 Ammonia (R00084, EC 2.5.1.61). Catalysed by hydroxymethylbilane synthase: Hmbs (100904105).
4) Hydroxymethylbilane <=> Uroporphyrinogen III. Hydroxymethylbilane <=> Uroporphyrinogen III + H2O (R03165, EC 4.2.1.75). Catalysed by uroporphyrinogen-III synthase: 100898018.
5) Uroporphyrinogen III <=> Coproporphyrinogen III. Uroporphyrinogen III <=> Coproporphyrinogen III + 4 CO2 (R03197, EC 4.1.1.37). Catalysed by uroporphyrinogen decarboxylase: Urod (100899458).
6) Coproporphyrinogen III <=> Protoporphyrinogen IX. Coproporphyrinogen III + Oxygen <=> Protoporphyrinogen IX + 2 CO2 + 2 H2O (R03220, EC 1.3.3.3). Catalysed by coproporphyrinogen III oxidase: Coprox (100902316).
7) Protoporphyrinogen IX <=> Protoporphyrin. Protoporphyrinogen IX + 3 Oxygen <=> Protoporphyrin + 3 Hydrogen peroxide (R03222, EC 1.3.3.4). Catalysed by protoporphyrinogen/coproporphyrinogen III oxidase: Ppox (100899121).
8) Protoporphyrin <=> Heme. Protoporphyrin + Fe2+ <=> Heme + 2 H+ (R00310, EC 4.98.1.1). Catalysed by protoporphyrin/coproporphyrin ferrochelatase: FeCH (100901324).

Reaction sequence 2:
1) Acetyl-CoA <=> Acetoacetyl-CoA. 2 Acetyl-CoA <=> CoA + Acetoacetyl-CoA (R00238, EC 2.3.1.16, 2.3.1.9). Catalysed by acetyl-CoA C-acetyltransferase: Acat1 (100897794); acetyl-CoA acyltransferase 2: yip2 (100906732); acetyl-CoA acyltransferase: Mtpbeta (100900322).
2) Acetoacetyl-CoA + Acetyl-CoA <=> (S)-3-Hydroxy-3-methylglutaryl-CoA. (S)-3-Hydroxy-3-methylglutaryl-CoA + CoA <=> Acetyl-CoA + H2O + Acetoacetyl-CoA (R01978, EC 2.3.3.10). Catalysed by hydroxymethylglutaryl-CoA synthase: Hmgs (100899293).
3) (S)-3-Hydroxy-3-methylglutaryl-CoA <=> (R)-Mevalonate. (R)-Mevalonate + CoA + 2 NADP+ <=> (S)-3-Hydroxy-3-methylglutaryl-CoA + 2 NADPH + 2 H+ (R02082, EC 1.1.1.34). Catalysed by hydroxymethylglutaryl-CoA reductase (NADPH): Hmgcr (100908393).
4) (R)-Mevalonate <=> (R)-5-Phosphomevalonate. ATP + (R)-Mevalonate <=> ADP + (R)-5-Phosphomevalonate (R02245, EC 2.7.1.36). Catalysed by mevalonate kinase: Mvk (100905832).
5) (R)-5-Phosphomevalonate <=> (R)-5-Diphosphomevalonate. ATP + (R)-5-Phosphomevalonate <=> ADP + (R)-5-Diphosphomevalonate (R03245, EC 2.7.4.2). Catalysed by phosphomevalonate kinase: 100901979.
6) (R)-5-Diphosphomevalonate <=> Isopentenyl diphosphate. ATP + (R)-5-Diphosphomevalonate <=> ADP + Orthophosphate + Isopentenyl diphosphate + CO2 (R01121, EC 4.1.1.33). Catalysed by diphosphomevalonate decarboxylase: Mvd (100899886).
7) Isopentenyl diphosphate <=> Dimethylallyl diphosphate (R01123, EC 5.3.3.2). Catalysed by isopentenyl-diphosphate Delta-isomerase: 100900286, 100904225, 100904360.

Reaction sequence 3:
1) Dimethylallyl diphosphate + Isopentenyl diphosphate <=> Geranyl diphosphate. Dimethylallyl diphosphate + Isopentenyl diphosphate <=> Diphosphate + Geranyl diphosphate (R01658, EC 2.5.1.1). Catalysed by farnesyl diphosphate synthase: 100899202, 100904013; geranylgeranyl diphosphate synthase, type III: qm (100902965).
2) Geranyl diphosphate + Isopentenyl diphosphate <=> trans,trans-Farnesyl diphosphate. Geranyl diphosphate + Isopentenyl diphosphate <=> Diphosphate + trans,trans-Farnesyl diphosphate (R02003, EC 2.5.1.10). Catalysed by farnesyl diphosphate synthase: 100899202, 100904013; geranylgeranyl diphosphate synthase, type III: qm.
3) trans,trans-Farnesyl diphosphate + Isopentenyl diphosphate <=> Geranylgeranyl diphosphate. trans,trans-Farnesyl diphosphate + Isopentenyl diphosphate <=> Diphosphate + Geranylgeranyl diphosphate (R02061, EC 2.5.1.29). Catalysed by geranylgeranyl diphosphate synthase, type III: qm.

Reaction sequence 4 (genes listed for only part of it):
1) D-Ribulose 1,5-bisphosphate <=> 2-Phosphoglycolate + 3-Phospho-D-glycerate. Reaction R03140. No gene is listed for this step.
2) 2-Phosphoglycolate <=> Glycolate. 2-Phosphoglycolate + H2O <=> Glycolate + Orthophosphate (R01334, EC 3.1.3.18). Catalysed by phosphoglycolate phosphatase: 100900565, 100906424.
3) Glycolate + Oxygen <=> Glyoxylate + Hydrogen peroxide (R00475, EC 1.1.3.15). Catalysed by (S)-2-hydroxy-acid oxidase: Hao (100901453).
4) Hydrogen peroxide <=> Oxygen. 2 Hydrogen peroxide <=> Oxygen + 2 H2O (R00009, EC 1.11.1.6). Catalysed by catalase: Cat (100908415).
5) From the product of step 3: Glyoxylate + L-Glutamate <=> 2-Oxoglutarate + Glycine. Glycine + 2-Oxoglutarate <=> Glyoxylate + L-Glutamate (R00372, EC 2.6.1.44). Catalysed by alanine-glyoxylate transaminase / (R)-3-amino-2-methylpropionate-pyruvate transaminase: 100901551.
* Alternative to step 5: Glyoxylate => Glycine. L-Alanine + Glyoxylate <=> Pyruvate + Glycine (R00369, EC 2.6.1.44). Catalysed by alanine-glyoxylate transaminase / (R)-3-amino-2-methylpropionate-pyruvate transaminase: 100901551.
6) Glycine <=> L-Serine. 5,10-Methylenetetrahydrofolate + Glycine + H2O <=> Tetrahydrofolate + L-Serine (R00945, EC 2.1.2.1). Catalysed by glycine hydroxymethyltransferase: Shmt (100908317).
7) L-Serine + Glyoxylate <=> Hydroxypyruvate + Glycine. Reaction R00588. No gene is listed for this step.
8) Hydroxypyruvate <=> D-Glycerate. D-Glycerate + NAD+ <=> Hydroxypyruvate + NADH + H+ (R01388, EC 1.1.1.81). Catalysed by glyoxylate/hydroxypyruvate reductase: 100900394. Alternatively: D-Glycerate + NADP+ <=> Hydroxypyruvate + NADPH + H+ (R01392, EC 1.1.1.79, 1.1.1.81). Catalysed by glyoxylate/hydroxypyruvate reductase: 100900394.
9) D-Glycerate <=> 3-Phospho-D-glycerate. Reaction R01514. No gene is listed for this step.
10) From the product of step 7: Glycine <=> Ammonia. Glycine + Tetrahydrofolate + NAD+ <=> 5,10-Methylenetetrahydrofolate + Ammonia + CO2 + NADH + H+ (R01221, EC 1.4.1.27). Catalysed by glycine cleavage system P protein (glycine dehydrogenase): 100905540; dihydrolipoyl dehydrogenase: 100903386; glycine cleavage system T protein (aminomethyltransferase): 100900472; glycine cleavage system H protein: ppl (100898502).

Reaction sequence 5 (genes listed for only part of it):
1) Acetyl-CoA + Oxaloacetate <=> Citrate. Citrate + CoA <=> Acetyl-CoA + H2O + Oxaloacetate (R00351, EC 2.3.3.1). Catalysed by citrate synthase: kdn (100898248).
2) Citrate <=> cis-Aconitate. Citrate <=> cis-Aconitate + H2O (R01325, EC 4.2.1.3). Catalysed by aconitate hydratase: 100898899, 100905642.
3) cis-Aconitate <=> Isocitrate. Isocitrate <=> cis-Aconitate + H2O (R01900, EC 4.2.1.3). Catalysed by aconitate hydratase: 100898899, 100905642.
4) Isocitrate <=> Glyoxylate. Reaction R00479. No gene is listed for this step.
5) Acetyl-CoA + Glyoxylate => (S)-Malate. Reaction R00472 or R00473 then R10612. No gene is listed for this step.
6) (S)-Malate <=> Oxaloacetate. (S)-Malate + NAD+ <=> Oxaloacetate + NADH + H+ (R00342, EC 1.1.1.37). Catalysed by malate dehydrogenase: Mdh1 (100899480); malate dehydrogenase: Mdh2 (100907274).

Further reactions:
* Delta7-Avenasterol <=> 5-Dehydroavenasterol. Delta7-Avenasterol + 2 Ferrocytochrome b5 + Oxygen + 2 H+ <=> 5-Dehydroavenasterol + 2 Ferricytochrome b5 + 2 H2O (R07486, EC 1.14.19.20). Catalysed by Delta7-sterol 5-desaturase: 100898727.
* 5-Dehydroavenasterol <=> Isofucosterol (R07487, EC 1.3.1.21). Catalysed by 7-dehydrocholesterol reductase: 100897352, 100906078.
* Episterol <=> 5-Dehydroepisterol. Episterol + 2 Ferrocytochrome b5 + Oxygen + 2 H+ <=> 5-Dehydroepisterol + 2 Ferricytochrome b5 + 2 H2O (R07491, EC 1.14.19.20). Catalysed by Delta7-sterol 5-desaturase: 100898727.
* 5-Dehydroepisterol <=> 24-Methylenecholesterol (R07492, EC 1.3.1.21). Catalysed by 7-dehydrocholesterol reductase: 100897352, 100906078.
* 4,4-Dimethyl-5alpha-cholesta-8,14,24-trien-3beta-ol <=> 14-Demethyllanosterol. 14-Demethyllanosterol + NADP+ <=> 4,4-Dimethyl-5alpha-cholesta-8,14,24-trien-3beta-ol + NADPH + H+ (R05639, EC 1.3.1.70). Catalysed by Delta14-sterol reductase (lamin-B receptor): 100899043.
* OPC8-CoA <=> trans-2-Enoyl-OPC8-CoA. OPC8-CoA + FAD <=> trans-2-Enoyl-OPC8-CoA + FADH2 (R07888, EC 1.3.3.6). Catalysed by acyl-CoA oxidase: 100899676, 100903631.
* OPC6-CoA <=> trans-2-Enoyl-OPC6-CoA. OPC6-CoA + FAD <=> trans-2-Enoyl-OPC6-CoA + FADH2 (R07892, EC 1.3.3.6). Catalysed by acyl-CoA oxidase: 100899676, 100903631.
* OPC4-CoA <=> trans-2-Enoyl-OPC4-CoA. OPC4-CoA + FAD <=> trans-2-Enoyl-OPC4-CoA + FADH2 (R07896, EC 1.3.3.6). Catalysed by acyl-CoA oxidase: 100899676, 100903631.
* 4-Coumarate <=> p-Coumaroyl-CoA. ATP + 4-Coumarate + CoA <=> AMP + Diphosphate + p-Coumaroyl-CoA (R01616, EC 6.2.1.12). Catalysed by 4-coumarate--CoA ligase: 100899078, 100899449, 100899454, 100908178.
* 3-Methyl-2-oxobutanoic acid <=> L-Valine. L-Valine + 2-Oxoglutarate <=> 3-Methyl-2-oxobutanoic acid + L-Glutamate (R01214, EC 2.6.1.42). Catalysed by branched-chain amino acid aminotransferase: 100898146, 100909180.
* (S)-3-Methyl-2-oxopentanoic acid <=> L-Isoleucine. L-Isoleucine + 2-Oxoglutarate <=> (S)-3-Methyl-2-oxopentanoic acid + L-Glutamate (R02199, EC 2.6.1.42). Catalysed by branched-chain amino acid aminotransferase: 100898146, 100909180.
* 5-Phospho-alpha-D-ribose 1-diphosphate <=> 1-(5-Phospho-D-ribosyl)-ATP. 1-(5-Phospho-D-ribosyl)-ATP + Diphosphate <=> ATP + 5-Phospho-alpha-D-ribose 1-diphosphate (R01071, EC 2.4.2.17). Catalysed by ATP phosphoribosyltransferase: 100903301.
* L-Glutamate <=> L-Glutamyl-tRNA(Glu). tRNA(Glu) + L-Glutamate + ATP <=> L-Glutamyl-tRNA(Glu) + Diphosphate + AMP (R05578, EC 6.1.1.17). Catalysed by glutamyl-tRNA synthetase: GluRS-m (100900923); bifunctional glutamyl/prolyl-tRNA synthetase: GluProRS (100899985).
* FMN <=> FAD. ATP + FMN <=> Diphosphate + FAD (R00161, EC 2.7.7.2). Catalysed by FAD synthetase: 100900641.
* 4-Hydroxybenzoate + all-trans-Polyprenyl diphosphate <=> 4-Hydroxy-3-polyprenylbenzoate. all-trans-Polyprenyl diphosphate + 4-Hydroxybenzoate <=> 4-Hydroxy-3-polyprenylbenzoate + Diphosphate (R05000, EC 2.5.1.39). Catalysed by 4-hydroxybenzoate polyprenyltransferase: Coq2 (100909154).
* 2-Methoxy-6-all-trans-polyprenyl-1,4-benzoquinol <=> 5-Methoxy-2-methyl-3-(all-trans-polyprenyl)benzene-1,4-diol. S-Adenosyl-L-methionine + 2-Methoxy-6-all-trans-polyprenyl-1,4-benzoquinol <=> S-Adenosyl-L-homocysteine + 5-Methoxy-2-methyl-3-(all-trans-polyprenyl)benzene-1,4-diol (R09737, EC 2.1.1.201). Catalysed by 2-methoxy-6-polyprenyl-1,4-benzoquinol methylase: Coq5 (100900883).
* D-Mannose 6-phosphate <=> D-Mannose 1-phosphate (R01818, EC 5.4.2.8). Catalysed by phosphomannomutase: Pmm2 (100898196).
* D-Mannose 1-phosphate <=> GDP-mannose. GTP + D-Mannose 1-phosphate <=> Diphosphate + GDP-mannose (R00885, EC 2.7.7.13). Catalysed by mannose-1-phosphate guanylyltransferase: Gmppa (100902644), Gmppb (100904442).
* L-Methionine <=> S-Adenosyl-L-methionine. Orthophosphate + Diphosphate + S-Adenosyl-L-methionine <=> ATP + L-Methionine + H2O (R00177, EC 2.5.1.6). Catalysed by S-adenosylmethionine synthetase: 100906343, 100906488, 100907982.
* meso-2,6-Diaminoheptanedioate <=> L-Lysine. meso-2,6-Diaminoheptanedioate <=> L-Lysine + CO2 (R00451, EC 4.1.1.20). Catalysed by diaminopimelate decarboxylase: 100898201.
* Amylose <=> Starch (R02110, EC 2.4.1.18). Catalysed by 1,4-alpha-glucan branching enzyme: AGBE (100899581).
* L-Serine <=> O-Acetyl-L-serine. L-Serine + Acetyl-CoA <=> O-Acetyl-L-serine + CoA (R00586, EC 2.3.1.30). Catalysed by serine O-acetyltransferase: 100908909.
* Ammonia <=> L-Glutamine. ATP + L-Glutamate + Ammonia <=> ADP + Orthophosphate + L-Glutamine (R00253, EC 6.3.1.2). Catalysed by glutamine synthetase: 100898223, 100901163, 100901446, 100902604, 100904127, 100906301, 100908202.
* L-Glutamine <=> Carbamoyl phosphate. 2 ATP + L-Glutamine + HCO3- + H2O <=> 2 ADP + Orthophosphate + L-Glutamate + Carbamoyl phosphate (R00575, EC 6.3.5.5). Catalysed by carbamoyl-phosphate synthase / aspartate carbamoyltransferase / dihydroorotase: r (100897523).
* L-Aspartate <=> beta-Alanine. L-Aspartate <=> beta-Alanine + CO2 (R00489, EC 4.1.1.15). Catalysed by glutamate decarboxylase: Gad1 (100902127).
* Phenylpyruvate <=> L-Phenylalanine. L-Phenylalanine + 2-Oxoglutarate <=> Phenylpyruvate + L-Glutamate (R00694, EC 2.6.1.1, 2.6.1.5). Catalysed by tyrosine aminotransferase: Tat (100901487); aspartate aminotransferase, cytoplasmic: Got1 (100907428); aspartate aminotransferase, mitochondrial: Got2 (100905190), 100908879.
* trans,trans-Farnesyl diphosphate <=> ditrans,polycis-Polyprenyl diphosphate. trans,trans-Farnesyl diphosphate + n Isopentenyl diphosphate <=> ditrans,polycis-Polyprenyl diphosphate + n Diphosphate (R05556, EC 2.5.1.87). Catalysed by ditrans,polycis-polyprenyl diphosphate synthase: Dhdds (100907447); dehydrodolichyl diphosphate syntase complex subunit NUS1: 100898264, 100908004.
* trans,trans-Farnesyl diphosphate <=> all-trans-Decaprenyl diphosphate. trans,trans-Farnesyl diphosphate + 7 Isopentenyl diphosphate <=> all-trans-Decaprenyl diphosphate + 7 Diphosphate (R09249, EC 2.5.1.91). Catalysed by decaprenyl-diphosphate synthase subunit 1: qless (100901378); decaprenyl-diphosphate synthase subunit 2: Pdss2 (100901222).
* trans,trans-Farnesyl diphosphate <=> S-Farnesyl protein. trans,trans-Farnesyl diphosphate + Protein-cysteine <=> S-Farnesyl protein + Diphosphate (R09844, EC 2.5.1.58). Catalysed by protein farnesyltransferase/geranylgeranyltransferase type-1 subunit alpha: Fnta (100908584).
* S-Farnesyl protein <=> Protein C-terminal S-farnesyl-L-cysteine. S-Farnesyl protein + H2O <=> Protein C-terminal S-farnesyl-L-cysteine + Peptide (R09845, EC 3.4.24.84). Catalysed by STE24 endopeptidase: 100900745, 100905281, 108864703; intramembrane prenyl-peptidase: Sras (108864049).
* Protein C-terminal S-farnesyl-L-cysteine <=> Protein C-terminal S-farnesyl-L-cysteine methyl ester. S-Adenosyl-L-methionine + Protein C-terminal S-farnesyl-L-cysteine <=> S-Adenosyl-L-homocysteine + Protein C-terminal S-farnesyl-L-cysteine methyl ester (R04496, EC 2.1.1.100). Catalysed by protein-S-isoprenylcysteine O-methyltransferase: Icmt (100907887).
* Acyl-carrier protein + Malonyl-CoA <=> Malonyl-[acyl-carrier protein]. Malonyl-CoA + Acyl-carrier protein <=> CoA + Malonyl-[acyl-carrier protein] (R01626, EC 2.3.1.39). Catalysed by [acyl-carrier-protein] S-malonyltransferase: beg (100900944).
* Acetyl-CoA + Oxaloacetate <=> Citrate. ATP + Citrate + CoA <=> ADP + Orthophosphate + Acetyl-CoA + Oxaloacetate (R00352, EC 2.3.3.8). Catalysed by ATP citrate (pro-S)-lyase: ATPCL (100901320).
* Acetyl-CoA <=> Malonyl-CoA. ATP + Acetyl-CoA + HCO3- <=> ADP + Orthophosphate + Malonyl-CoA (R00742, EC 6.4.1.2). Catalysed by acetyl-CoA carboxylase / biotin carboxylase 1: 100907795, 100909044.
* Acetaldehyde <=> Acetate. Acetaldehyde + NAD+ + H2O <=> Acetate + NADH + H+ (R00710, EC 1.2.1.3). Catalysed by aldehyde dehydrogenase (NAD+): 100903737, Aldh (100903844), 100908807; aldehyde dehydrogenase family 7 member A1: Aldh7A1 (100906867).
* Acetate <=> Acetyl-CoA. ATP + Acetate + CoA <=> AMP + Diphosphate + Acetyl-CoA (R00235, EC 6.2.1.1). Catalysed by acetyl-CoA synthetase: AcCoAS (100907824).
* Propanoyl-CoA + Acetyl-CoA <=> 2-Methylacetoacetyl-CoA. Propanoyl-CoA + Acetyl-CoA <=> CoA + 2-Methylacetoacetyl-CoA (R00927, EC 2.3.1.16). Catalysed by acetyl-CoA acyltransferase 2: yip2; acetyl-CoA acyltransferase: Mtpbeta.
* trans-Cinnamate <=> Cinnamoyl-CoA. ATP + trans-Cinnamate + CoA <=> AMP + Diphosphate + Cinnamoyl-CoA (R02255, EC 6.2.1.12). Catalysed by 4-coumarate--CoA ligase: 100899078, 100899449, 100899454, 100908178.
* Acetaldehyde <=> Acetate. Acetaldehyde + NADP+ + H2O <=> Acetate + NADPH + H+ (R00711, EC 1.2.1.5). Catalysed by aldehyde dehydrogenase (NAD(P)+): 100898277, 100906894, 100907329.
* Very-long-chain acyl-CoA + Malonyl-CoA <=> Very-long-chain 3-oxoacyl-CoA. Very-long-chain acyl-CoA + Malonyl-CoA <=> Very-long-chain 3-oxoacyl-CoA + CO2 + CoA (R10825, EC 2.3.1.199). Catalysed by elongation of very long chain fatty acids protein 6: Baldspot (100901536); elongation of very long chain fatty acids protein 5: 100899532; elongation of very long chain fatty acids protein 4: 100901630, 100905392, 100906627, 100906774, 100908368; elongation of very long chain fatty acids protein 7: 100897133, 100898790, 100900487, 100900615, 100900630, 100900770, 100901818, 100902189, 100902324, 100902349, 100902424, 100902901, 100903437, 100903915, 100904237, 100904307, 100904379, 100904625, 100904994, 100905286, 100905951, 100906278, 100906567, 100907169, 100907540, 100907542, 100907687, 100907972, 100909241, 108864143, 108864620.
* Malonyl-CoA <=> Dodecanoyl-[acyl-carrier protein]. Malonyl-CoA + Acetyl-CoA <=> Dodecanoyl-[acyl-carrier protein] (R11671). Catalysed by [acyl-carrier-protein] S-malonyltransferase: beg.
* 4-Hydroxybenzoate + all-trans-Nonaprenyl diphosphate <=> 3-Nonaprenyl-4-hydroxybenzoate. all-trans-Nonaprenyl diphosphate + 4-Hydroxybenzoate <=> Diphosphate + 3-Nonaprenyl-4-hydroxybenzoate (R07273, EC 2.5.1.39). Catalysed by 4-hydroxybenzoate polyprenyltransferase: Coq2.
* L-Aspartate <=> Oxaloacetate. L-Aspartate + 2-Oxoglutarate <=> Oxaloacetate + L-Glutamate (R00355, EC 2.6.1.1). Catalysed by aspartate aminotransferase, cytoplasmic: Got1; aspartate aminotransferase, mitochondrial: Got2, 100908879.
* Pyruvate <=> Phosphoenolpyruvate. ATP + Pyruvate <=> ADP + Phosphoenolpyruvate (R00200, EC 2.7.1.40). Catalysed by pyruvate kinase: 100904452.
* Pyruvate <=> Acetyl-CoA. Pyruvate + CoA + NAD+ <=> Acetyl-CoA + CO2 + NADH + H+ (R00209, EC 1.2.1.104). Catalysed by pyruvate dehydrogenase E1 component subunit alpha: 100900942; pyruvate dehydrogenase E1 component subunit beta: Pdhb (100902323); dihydrolipoyl dehydrogenase: 100903386; pyruvate dehydrogenase E2 component (dihydrolipoyllysine-residue acetyltransferase): muc (100901187).
* Oxaloacetate <=> Phosphoenolpyruvate. GTP + Oxaloacetate <=> GDP + Phosphoenolpyruvate + CO2 (R00431, EC 4.1.1.32). Catalysed by phosphoenolpyruvate carboxykinase (GTP): 100900548.
* Oxaloacetate <=> Phosphoenolpyruvate. ITP + Oxaloacetate <=> IDP + Phosphoenolpyruvate + CO2 (R00726, EC 4.1.1.32). Catalysed by phosphoenolpyruvate carboxykinase (GTP): 100900548.
* Caffeate <=> Caffeoyl-CoA. ATP + Caffeate + CoA <=> AMP + Diphosphate + Caffeoyl-CoA (R01943, EC 6.2.1.12). Catalysed by 4-coumarate--CoA ligase: 100899078, 100899449, 100899454, 100908178.
* Ferulate <=> Feruloyl-CoA. ATP + Ferulate + CoA <=> AMP + Diphosphate + Feruloyl-CoA (R02194, EC 6.2.1.12). Catalysed by 4-coumarate--CoA ligase: 100899078, 100899449, 100899454, 100908178.
* Sinapyl alcohol <=> Syringyl lignin (R03919, EC 1.11.1.7). Catalysed by peroxiredoxin 6: Prx6a (100898719).
* Sinapate <=> Sinapoyl-CoA. ATP + Sinapate + CoA <=> AMP + Diphosphate + Sinapoyl-CoA (R02221, EC 6.2.1.12). Catalysed by 4-coumarate--CoA ligase: 100899078, 100899449, 100899454, 100908178.
* 5-Hydroxyferulic acid <=> 5-Hydroxyferuloyl-CoA. 5-Hydroxyferulic acid + CoA + ATP <=> 5-Hydroxyferuloyl-CoA + AMP + Diphosphate (R06583, EC 6.2.1.12). Catalysed by 4-coumarate--CoA ligase: 100899078, 100899449, 100899454, 100908178.
* Dopamine <=> 3,4-Dihydroxyphenylacetaldehyde. Dopamine + H2O + Oxygen <=> 3,4-Dihydroxyphenylacetaldehyde + Ammonia + Hydrogen peroxide (R04300, EC 1.4.3.4). Catalysed by monoamine oxidase: 100905224.
* L-Tyrosine <=> 3-(4-Hydroxyphenyl)pyruvate. L-Tyrosine + 2-Oxoglutarate <=> 3-(4-Hydroxyphenyl)pyruvate + L-Glutamate (R00734, EC 2.6.1.1, 2.6.1.5). Catalysed by tyrosine aminotransferase: Tat; aspartate aminotransferase, cytoplasmic: Got1; aspartate aminotransferase, mitochondrial: Got2, 100908879.
* L-Tyrosine <=> 3,4-Dihydroxy-L-phenylalanine. L-Tyrosine + Tetrahydrobiopterin + Oxygen <=> 3,4-Dihydroxy-L-phenylalanine + 4a-Hydroxytetrahydrobiopterin (R07212, EC 1.14.16.2). Catalysed by tyrosine 3-monooxygenase: ple (100902361).
* Coniferyl alcohol <=> Guaiacyl lignin (R02596, EC 1.11.1.7). Catalysed by peroxiredoxin 6: Prx6a.
* 4-Coumaryl alcohol <=> p-Hydroxyphenyl lignin (R04007, EC 1.11.1.7). Catalysed by peroxiredoxin 6: Prx6a.
* Dimethylallyl diphosphate <=> tRNA containing 6-isopentenyladenosine. Dimethylallyl diphosphate + tRNA adenine <=> Diphosphate + tRNA containing 6-isopentenyladenosine (R01122, EC 2.5.1.75). Catalysed by tRNA dimethylallyltransferase: 100898149.
* Menaquinone <=> 2,3-Epoxymenaquinone. 2,3-Epoxymenaquinone + Dithiothreitol <=> Menaquinone + Oxidized dithiothreitol + H2O (R09992, EC 1.17.4.4). Catalysed by vitamin-K-epoxide reductase (warfarin-sensitive): 100905438, 108865163.
* Phylloquinone <=> Vitamin K1 epoxide. Phylloquinone + Oxidized dithiothreitol + H2O <=> Vitamin K1 epoxide + Dithiothreitol (R03511, EC 1.17.4.4). Catalysed by vitamin-K-epoxide reductase (warfarin-sensitive): 100905438, 108865163.
* L-Histidine <=> Histamine. L-Histidine <=> Histamine + CO2 (R01167, EC 4.1.1.22). Catalysed by histidine decarboxylase: Hdc (100899262).
* L-Glutamate <=> 2-Oxoglutarate. 2 L-Glutamate + NAD+ <=> L-Glutamine + 2-Oxoglutarate + NADH + H+ (R00093, EC 1.4.1.14). Catalysed by glutamate synthase (NADH): 100907192.
* 2-Oxoglutarate <=> Succinyl-CoA. 2-Oxoglutarate + CoA + NAD+ <=> Succinyl-CoA + CO2 + NADH + H+ (R08549, EC 1.2.1.105). Catalysed by 2-oxoglutarate dehydrogenase E1 component: Ogdh (100904444); dihydrolipoyl dehydrogenase: 100903386; 2-oxoglutarate dehydrogenase E2 component (dihydrolipoamide succinyltransferase): 100901105.
* L-Glutamate <=> L-Glutamyl 5-phosphate. ATP + L-Glutamate <=> ADP + L-Glutamyl 5-phosphate (R00239, EC 2.7.2.11). Catalysed by delta-1-pyrroline-5-carboxylate synthetase: 100905130, 100905275.
* Uroporphyrinogen I <=> Coproporphyrinogen I. Uroporphyrinogen I <=> Coproporphyrinogen I + 4 CO2 (R04972, EC 4.1.1.37). Catalysed by uroporphyrinogen decarboxylase: Urod.
* Coproporphyrinogen III <=> Coproporphyrin III. Coproporphyrinogen III + 3 Oxygen <=> Coproporphyrin III + 3 Hydrogen peroxide (R04178, EC 1.3.3.15). Catalysed by protoporphyrinogen/coproporphyrinogen III oxidase: Ppox.
* Heme <=> Heme O. Heme + H2O + trans,trans-Farnesyl diphosphate <=> Heme O + Diphosphate (R07411, EC 2.5.1.141). Catalysed by heme o synthase: Cox10 (100900551).
* Heme O <=> Heme A. Heme O + H2O + 2 Acceptor <=> Heme A + 2 Reduced acceptor (R07412, EC 1.17.99.9). Catalysed by heme a synthase: 100899601.
* 3-Phospho-D-glycerate <=> 3-Phospho-D-glyceroyl phosphate. ATP + 3-Phospho-D-glycerate <=> ADP + 3-Phospho-D-glyceroyl phosphate (R01512, EC 2.7.2.3). Catalysed by phosphoglycerate kinase: Pgk (100901112).
* 3-Phospho-D-glycerate <=> 3-Phosphonooxypyruvate. 3-Phospho-D-glycerate + NAD+ <=> 3-Phosphonooxypyruvate + NADH + H+ (R01513, EC 1.1.1.95). Catalysed by D-3-phosphoglycerate dehydrogenase / 2-oxoglutarate reductase: 108865074.
* L-Serine <=> O-Phospho-L-serine. O-Phospho-L-serine + H2O <=> L-Serine + Orthophosphate (R00582, EC 3.1.3.3). Catalysed by phosphoserine phosphatase: aay (100899527).
* O-Phospho-L-serine <=> 3-Phosphonooxypyruvate. O-Phospho-L-serine + 2-Oxoglutarate <=> 3-Phosphonooxypyruvate + L-Glutamate (R04173, EC 2.6.1.52). Catalysed by phosphoserine aminotransferase: 100907004.
* L-Serine <=> L-Cysteine. L-Serine + Hydrogen sulfide <=> L-Cysteine + H2O (R00891, EC 4.2.1.22). Catalysed by cystathionine beta-synthase: Cbs (100897671).
* L-Serine <=> L-Cystathionine. L-Serine + L-Homocysteine <=> L-Cystathionine + H2O (R01290, EC 4.2.1.22). Catalysed by cystathionine beta-synthase: Cbs.
* L-Cystathionine <=> L-Cysteine. L-Cystathionine + H2O <=> L-Cysteine + Ammonia + 2-Oxobutanoate (R01001, EC 4.4.1.1). Catalysed by cystathionine gamma-lyase: Cth (100905034).
* L-Cystathionine <=> L-Homocysteine. L-Cystathionine + H2O <=> L-Homocysteine + Ammonia + Pyruvate (R01286, EC 4.4.1.13). Catalysed by kynurenine---oxoglutarate transaminase / cysteine-S-conjugate beta-lyase / glutamine---phenylpyruvate transaminase: Kyat (100899183).
* 2-Oxo-5-methylthiopentanoic acid <=> Homomethionine. 2-Oxo-5-methylthiopentanoic acid + L-Amino acid <=> Homomethionine + 2-Oxo acid (R08622, EC 2.6.1.-). Catalysed by branched-chain amino acid aminotransferase: 100898146, 100909180.
* D-Glycerate <=> 2-Phospho-D-glycerate. D-Glycerate + ATP <=> 2-Phospho-D-glycerate + ADP (R08572, EC 2.7.1.165). Catalysed by glycerate 2-kinase: 100905047.
* 2-Phospho-D-glycerate <=> Phosphoenolpyruvate. 2-Phospho-D-glycerate <=> Phosphoenolpyruvate + H2O (R00658, EC 4.2.1.11). Catalysed by enolase 1/2/3: Eno (100905607).
* 2-Phospho-D-glycerate <=> 3-Phospho-D-glycerate (R01518, EC 5.4.2.12). Catalysed by 2,3-bisphosphoglycerate-independent phosphoglycerate mutase: 100900398.
* Ammonia <=> L-Glutamine. L-Glutamine + H2O <=> L-Glutamate + Ammonia (R00256, EC 3.5.1.2, 6.3.5.5). Catalysed by glutaminase: GLS (100900750); carbamoyl-phosphate synthase / aspartate carbamoyltransferase / dihydroorotase: r.
* L-Proline <=> (S)-1-Pyrroline-5-carboxylate. L-Proline + NAD+ <=> (S)-1-Pyrroline-5-carboxylate + NADH + H+ (R01248, EC 1.5.1.2). Catalysed by pyrroline-5-carboxylate reductase: 100902760, 108864692.
* L-Proline <=> (S)-1-Pyrroline-5-carboxylate. L-Proline + NADP+ <=> (S)-1-Pyrroline-5-carboxylate + NADPH + H+ (R01251, EC 1.5.1.2). Catalysed by pyrroline-5-carboxylate reductase: 100902760, 108864692.
* L-Proline <=> (S)-1-Pyrroline-5-carboxylate. L-Proline + Quinone <=> (S)-1-Pyrroline-5-carboxylate + Hydroquinone (R01253, EC 1.5.5.2). Catalysed by proline dehydrogenase: slgA (100902186).
* ATP + Glycerol <=> ADP + sn-Glycerol 3-phosphate (R00847, EC 2.7.1.30). Catalysed by glycerol kinase: 100902772.
* ATP + Glycerone <=> ADP + Glycerone phosphate (R01011, EC 2.7.1.29). Catalysed by triose/dihydroxyacetone kinase / FAD-AMP lyase (cyclizing): 100907154.
* ADP <=> ATP. ATP + H2O <=> ADP + Orthophosphate (R00086, EC 3.6.1.5). Catalysed by apyrase: 100898662, 100901509.
* ATP + 1-Acylglycerol <=> ADP + 1-Acyl-sn-glycerol 3-phosphate (R02757, EC 2.7.1.94). Catalysed by acylglycerol kinase: Mulk (100908173).
* Links 1-Acylglycerol and Glycerol. 1-Acylglycerol + H2O <=> Glycerol + Fatty acid (R01351, EC 3.1.1.23). Catalysed by acylglycerol lipase: 100898120; abhydrolase domain-containing protein 16A: 100901742.
* Links Glycerol and D-Glyceraldehyde. Glycerol + NAD+ <=> D-Glyceraldehyde + NADH + H+ (R01036, EC 1.1.1.21). Catalysed by aldehyde reductase: 100899538, 100903461, 100903838, 100904229.
* Links D-Glyceraldehyde and D-Glycerate. D-Glyceraldehyde + NAD+ + H2O <=> D-Glycerate + NADH + H+ (R01752, EC 1.2.1.3). Catalysed by aldehyde dehydrogenase (NAD+): 100903737, Aldh, 100908807; aldehyde dehydrogenase family 7 member A1: Aldh7A1.
* Links Triacylglycerol and 1,2-Diacyl-sn-glycerol. Triacylglycerol + H2O <=> 1,2-Diacyl-sn-glycerol + Fatty acid (R02250, EC 3.1.1.3). Catalysed by pancreatic triacylglycerol lipase: 100898998, 100901968, 100902466, 100903037, 100908406, 100908512, 100908964, 108864025; pancreatic lipase-related protein 2: 108864024; gastric triacylglycerol lipase: 100903555, 100906318; patatin-like phospholipase domain-containing protein 2: 100898031.
* 1,2-Diacyl-sn-glycerol <=> Phosphatidate. Phosphatidate + H2O <=> 1,2-Diacyl-sn-glycerol + Orthophosphate (R02239, EC 3.1.3.4). Catalysed by phospholipid phosphatase: 100905539, 100908337; phosphatidate phosphatase LPIN: 100901315, Lpin (100907432); diacylglycerol diphosphate phosphatase / phosphatidate phosphatase: 100900983.
* Phosphatidylserine <=> Phosphatidylethanolamine. Phosphatidylserine <=> Phosphatidylethanolamine + CO2 (R02055, EC 4.1.1.65). Catalysed by phosphatidylserine decarboxylase: Pisd (100898459).
* Phosphatidylethanolamine <=> Phosphatidate. Phosphatidylethanolamine + H2O <=> Ethanolamine + Phosphatidate (R02051, EC 3.1.4.4). Catalysed by phospholipase D1/2: Pld (100898421); phospholipase D3/4: 100899085.
* Phosphatidate <=> CDP-diacylglycerol. CTP + Phosphatidate <=> Diphosphate + CDP-diacylglycerol (R01799, EC 2.7.7.41). Catalysed by phosphatidate cytidylyltransferase: Cds (100904942).
* Phosphatidylcholine <=> Phosphatidate. Phosphatidylcholine + H2O <=> Phosphatidate + Choline (R01310, EC 3.1.4.4). Catalysed by phospholipase D1/2: Pld; phospholipase D3/4: 100899085.

This pathway is Biosynthesis of secondary metabolites - Galendromus occidentalis (western predatory mite).
KEGG pathway goe01110
Class: Pathway map
